Pathway: Metabolic pathways - Lonchura striata (white-rumped munia) (part 14 of 14)
KEGG pathway lsr01100
Organism: Lonchura striata (white-rumped munia) (Eukaryotes > Animals > Birds > Passeriformes)
The steps and any description are KEGG's general ones. This genome's genes are matched to them by orthology.

Further reactions
* 1-(1-Alkenyl)-sn-glycero-3-phosphoethanolamine <=> O-1-Alk-1-enyl-2-acyl-sn-glycero-3-phosphoethanolamine. O-1-Alk-1-enyl-2-acyl-sn-glycero-3-phosphoethanolamine + H2O <=> 1-(1-Alkenyl)-sn-glycero-3-phosphoethanolamine + Carboxylate (R07379, EC 3.1.1.4). Catalysed by secretory phospholipase A2: PLA2G12A, 110472281, 110472282, 110472283, PLA2G3, PLA2G10, PLA2G12B, 110480792, PLA2G1B, PROCA1; phospholipase B1, membrane-associated: PLB1; cytosolic phospholipase A2: PLA2G4A, PLA2G4B, 110472153, 110472154, 110472155, 110472156, 110472157, 110472158, 110472159, 110472160; calcium-independent phospholipase A2: PLA2G6.
* 1-(1-Alkenyl)-sn-glycero-3-phosphoethanolamine <=> 1-(1-Alkenyl)-sn-glycerol. 1-(1-Alkenyl)-sn-glycero-3-phosphoethanolamine + H2O <=> 1-(1-Alkenyl)-sn-glycerol + Ethanolamine phosphate (R07380, EC 3.1.4.-). Catalysed by ectonucleotide pyrophosphatase/phosphodiesterase family member 6: ENPP6 (110477770).
* 1-(1-Alkenyl)-sn-glycero-3-phosphoethanolamine <=> 1-(1-Alkenyl)-sn-glycero-3-phosphate. 1-(1-Alkenyl)-sn-glycero-3-phosphoethanolamine + H2O <=> 1-(1-Alkenyl)-sn-glycero-3-phosphate + Ethanolamine (R07388, EC 3.1.4.39). Catalysed by ectonucleotide pyrophosphatase/phosphodiesterase family member 2: ENPP2 (110479337); lysophospholipase D: GDPD1 (110467661).
* 4-Fluoromuconolactone <=> 2-Maleylacetate. 4-Fluoromuconolactone + H2O <=> 2-Maleylacetate + Hydrofluoric acid (R08121, EC 3.1.1.45). Catalysed by carboxymethylenebutenolidase: 110474739, CMBL.
* 9-cis-Retinol <=> 9-cis-Retinal. 9-cis-Retinol + NAD+ <=> 9-cis-Retinal + NADH + H+ (R08382, EC 1.1.1.315). Catalysed by 11-cis-retinol dehydrogenase / 3alpha-hydroxysteroid dehydrogenase: RDH5.
* 9-cis-Retinal <=> 9-cis-Retinoic acid. 9-cis-Retinal + Oxygen + H2O <=> 9-cis-Retinoic acid + Hydrogen peroxide (R08384, EC 1.2.3.1). Catalysed by aldehyde oxidase: AOX1.
* 9-cis-Retinal <=> 9-cis-Retinoic acid. 9-cis-Retinal + NAD+ + H2O <=> 9-cis-Retinoic acid + NADH + H+ (R08385, EC 1.2.1.36). Catalysed by retinal dehydrogenase: ALDH1A2, ALDH1A1, ALDH1A3.
* 9-cis-Retinol <=> 9-cis-Retinal. 9-cis-Retinol + NADP+ <=> 9-cis-Retinal + NADPH + H+ (R08383, EC 1.1.1.-). Catalysed by dehydrogenase/reductase SDR family member 4: 110481923; retinol dehydrogenase 12: 110473996.
* Allopregnanolone <=> 5alpha-Pregnane-3alpha,17alpha-diol-20-one. Allopregnanolone + [Reduced NADPH---hemoprotein reductase] + Oxygen <=> 5alpha-Pregnane-3alpha,17alpha-diol-20-one + [Oxidized NADPH---hemoprotein reductase] + H2O (R13213, EC 1.14.14.19). Catalysed by steroid 17alpha-monooxygenase / 17alpha-hydroxyprogesterone deacetylase: CYP17A1.
* N-Acetyl-D-galactosamine <=> N-Acetyl-alpha-D-galactosamine 1-phosphate. N-Acetyl-D-galactosamine + ATP <=> N-Acetyl-alpha-D-galactosamine 1-phosphate + ADP (R08967, EC 2.7.1.157). Catalysed by N-acetylgalactosamine kinase: GALK2 (110474248).
* Links Long-chain acyl-CoA and CoA. Long-chain acyl-CoA + H2O <=> Long-chain fatty acid + CoA (R09450, EC 3.1.2.2). Catalysed by acyl-coenzyme A thioesterase 1/2/4: 110472113, 110472135, 110472164, 110472165; acyl-coenzyme A thioesterase 7: ACOT7; acyl-coenzyme A thioesterase MBLAC2: MBLAC2 (110476525).
* Phosphatidylinositol-3,4,5-trisphosphate <=> 1-Phosphatidyl-1D-myo-inositol 3,4-bisphosphate. Phosphatidylinositol-3,4,5-trisphosphate + H2O <=> 1-Phosphatidyl-1D-myo-inositol 3,4-bisphosphate + Orthophosphate (R09827, EC 3.1.3.36, 3.1.3.86). Catalysed by inositol polyphosphate 5-phosphatase INPP5B/F: OCRL, INPP5B; phosphatidylinositol-3,4,5-trisphosphate 5-phosphatase 1: INPP5D (110478041); phosphatidylinositol-3,4,5-trisphosphate 5-phosphatase 2: INPPL1 (110473122), 110474379; inositol polyphosphate 5-phosphatase INPP5E: INPP5E; synaptojanin: SYNJ2, SYNJ1.
* Leukotriene C4 <=> Leukotriene D4. Leukotriene C4 + H2O <=> Leukotriene D4 + L-Glutamate (R09875, EC 3.4.19.14). Catalysed by gamma-glutamyltranspeptidase / glutathione hydrolase / leukotriene-C4 hydrolase: GGT1, GGT5.
* 2,3-Epoxymenaquinone <=> Menaquinol. 2,3-Epoxymenaquinone + Gla protein + H2O <=> Menaquinol + Gla protein precursor + CO2 + Oxygen (R09991, EC 4.1.1.90). Catalysed by vitamin K-dependent gamma-carboxylase: GGCX.
* 2,3-Epoxymenaquinone <=> Menaquinone. 2,3-Epoxymenaquinone + Dithiothreitol <=> Menaquinone + Oxidized dithiothreitol + H2O (R09992, EC 1.17.4.4). Catalysed by vitamin-K-epoxide reductase (warfarin-sensitive): VKORC1L1, 110483486.
* Linamarin <=> Acetone cyanohydrin. Linamarin + H2O <=> Acetone cyanohydrin + beta-D-Glucose (R10040, EC 3.2.1.21). Catalysed by beta-glucosidase: 110484254.
* N-Acetylaspartylglutamylglutamate <=> N-Acetylaspartylglutamate. N-Acetylaspartylglutamylglutamate + H2O <=> N-Acetylaspartylglutamate + L-Glutamate (R10688, EC 3.4.17.21). Catalysed by glutamate carboxypeptidase II (folate hydrolase 1): 110478412.
* N-Acetylaspartylglutamate <=> N-Acetyl-L-aspartate. ATP + N-Acetyl-L-aspartate + L-Glutamate <=> ADP + Orthophosphate + N-Acetylaspartylglutamate (R10678, EC 6.3.2.41). Catalysed by beta-citrylglutamate/N-acetylaspartylglutamate synthase: RIMKLB.
* N-Acetylaspartylglutamate <=> N-Acetyl-L-aspartate. N-Acetylaspartylglutamate + H2O <=> N-Acetyl-L-aspartate + L-Glutamate (R10687, EC 3.4.17.21). Catalysed by glutamate carboxypeptidase II (folate hydrolase 1): 110478412.
* Very-long-chain (3R)-3-hydroxyacyl-CoA <=> Very-long-chain 3-oxoacyl-CoA. Very-long-chain (3R)-3-hydroxyacyl-CoA + NADP+ <=> Very-long-chain 3-oxoacyl-CoA + NADPH + H+ (R10826, EC 1.1.1.330). Catalysed by 17beta-estradiol 17-dehydrogenase / very-long-chain 3-oxoacyl-CoA reductase: HSD17B12.
* Very-long-chain (3R)-3-hydroxyacyl-CoA <=> Very-long-chain trans-2,3-dehydroacyl-CoA. Very-long-chain (3R)-3-hydroxyacyl-CoA <=> Very-long-chain trans-2,3-dehydroacyl-CoA + H2O (R10827, EC 4.2.1.134). Catalysed by very-long-chain (3R)-3-hydroxyacyl-CoA dehydratase: HACD2 (110468291), HACD4 (110470689), HACD1 (110482430), HACD3 (110483016).
* 1-Phosphatidyl-1D-myo-inositol 3,5-bisphosphate <=> 1-Phosphatidyl-1D-myo-inositol 5-phosphate. 1-Phosphatidyl-1D-myo-inositol 3,5-bisphosphate + H2O <=> 1-Phosphatidyl-1D-myo-inositol 5-phosphate + Orthophosphate (R10928, EC 3.1.3.95). Catalysed by myotubularin: MTM1; myotubularin-related protein 1/2: MTMR2 (110473745), MTMR1 (110480114); myotubularin-related protein 3/4: MTMR3 (110474140), MTMR4 (110475901); myotubularin-related protein 6/7/8: 110467890, MTMR6 (110470759), MTMR7 (110473289); myotubularin-related protein 14: MTMR14 (110471253).
* 1-Phosphatidyl-1D-myo-inositol 5-phosphate <=> 1-Phosphatidyl-D-myo-inositol 4,5-bisphosphate. ATP + 1-Phosphatidyl-1D-myo-inositol 5-phosphate <=> ADP + 1-Phosphatidyl-D-myo-inositol 4,5-bisphosphate (R05803, EC 2.7.1.149). Catalysed by 1-phosphatidylinositol-5-phosphate 4-kinase: PIP4K2A (110470614), PIP4K2B (110479495), PIP4K2C (110481821).
* (S)-2-Aminobutanoate <=> 2-Oxobutanoate. (S)-2-Aminobutanoate + 2-Oxoglutarate <=> 2-Oxobutanoate + L-Glutamate (R10991, EC 2.6.1.42). Catalysed by branched-chain amino acid aminotransferase: BCAT1.
* (S)-2-Aminobutanoate <=> 2-Oxobutanoate. L-Alanine + 2-Oxobutanoate <=> Pyruvate + (S)-2-Aminobutanoate (R10992, EC 2.6.1.44). Catalysed by alanine-glyoxylate transaminase / (R)-3-amino-2-methylpropionate-pyruvate transaminase: AGXT2.
* (S)-2-Aminobutanoate <=> gamma-L-Glutamyl-L-2-aminobutyrate. ATP + L-Glutamate + (S)-2-Aminobutanoate <=> ADP + Orthophosphate + gamma-L-Glutamyl-L-2-aminobutyrate (R10993, EC 6.3.2.2). Catalysed by glutamate---cysteine ligase catalytic subunit: GCLC; glutamate---cysteine ligase regulatory subunit: GCLM.
* gamma-L-Glutamyl-L-2-aminobutyrate <=> Ophthalmate. ATP + gamma-L-Glutamyl-L-2-aminobutyrate + Glycine <=> ADP + Orthophosphate + Ophthalmate (R10994, EC 6.3.2.3). Catalysed by glutathione synthase: GSS.
* 1-Phosphatidyl-1D-myo-inositol 3,5-bisphosphate <=> 1-Phosphatidyl-1D-myo-inositol 3-phosphate. 1-Phosphatidyl-1D-myo-inositol 3,5-bisphosphate + H2O <=> 1-Phosphatidyl-1D-myo-inositol 3-phosphate + Orthophosphate (R12124, EC 3.1.3.-). Catalysed by phosphatidylinositol 3,5-bisphosphate 5-phosphatase: FIG4 (110483711).
* Polyprenol <=> Dolichol. Dolichol + NADP+ <=> Polyprenol + NADPH + H+ (R12299, EC 1.3.1.94). Catalysed by 3-oxo-5-alpha-steroid 4-dehydrogenase 3 / polyprenol reductase: SRD5A3.
* Dolichol <=> Dolichyl phosphate. CTP + Dolichol <=> CDP + Dolichyl phosphate (R01018, EC 2.7.1.108). Catalysed by dolichol kinase: DOLK (110482291).
* Dolichol <=> Dolichal. Dolichol + NADP+ <=> Dolichal + NADPH + H+ (R13403, EC 1.1.1.441). Catalysed by polyprenol dehydrogenase [NAD(P)H]: DHRSX (110479367).
* Dolichal <=> ditrans,polycis-Polyprenal. Dolichal + NADP+ <=> ditrans,polycis-Polyprenal + NADPH + H+ (R13444, EC 1.3.1.94). Catalysed by 3-oxo-5-alpha-steroid 4-dehydrogenase 3 / polyprenol reductase: SRD5A3.
* C22972 <=> C22966 + Hexadecanoic acid. C22972 + H2O <=> C22966 + Hexadecanoic acid (R12687, EC 3.-.-.-). Catalysed by GPI inositol-deacylase: PGAP1.
* C22966 <=> C22967. C22966 + H2O <=> C22967 + Unsaturated fatty acid (R13395, EC 3.1.1.-). Catalysed by post-GPI attachment to proteins factor 3: PGAP3.
* Daidzin <=> Daidzein. Daidzin + H2O <=> Daidzein + beta-D-Glucose (R13051, EC 3.2.1.21). Catalysed by beta-glucosidase: 110484254.
* Globo-H <=> Globo-A. Globo-H + UDP-N-acetyl-D-galactosamine <=> Globo-A + UDP (R13171, EC 2.4.1.40). Catalysed by histo-blood group ABO system transferase: 110480583.
* Globo-H <=> Globo-B. Globo-H + UDP-D-galactose <=> Globo-B + UDP (R13172, EC 2.4.1.37). Catalysed by histo-blood group ABO system transferase: 110480583.
* 5alpha-Pregnane-3,20-dione <=> 5alpha-Pregnan-17alpha-ol-3,20-dione. 5alpha-Pregnane-3,20-dione + [Reduced NADPH---hemoprotein reductase] + Oxygen <=> 5alpha-Pregnan-17alpha-ol-3,20-dione + [Oxidized NADPH---hemoprotein reductase] + H2O (R13212, EC 1.14.14.19). Catalysed by steroid 17alpha-monooxygenase / 17alpha-hydroxyprogesterone deacetylase: CYP17A1.
* (GlcN)1 (Man)3 (EtN)2 (P)2 (protein)1 (Ino-P)1 <=> (GalNAc)1 (GlcN)1 (Man)3 (EtN)2 (P)2 (protein)1 (Ino-P)1. UDP-N-acetyl-D-galactosamine + G13046 <=> UDP + G13350 (R13390). Catalysed by post-GPI attachment to proteins factor 4: PGAP4 (110479236).
* Polyprenol <=> ditrans,polycis-Polyprenal. Polyprenol + NAD+ <=> ditrans,polycis-Polyprenal + NADH + H+ (R13402, EC 1.1.1.441). Catalysed by polyprenol dehydrogenase [NAD(P)H]: DHRSX.
* 21-Deoxycortisol <=> 11beta-Hydroxyandrost-4-ene-3,17-dione. 21-Deoxycortisol + [Reduced NADPH---hemoprotein reductase] + Oxygen <=> 11beta-Hydroxyandrost-4-ene-3,17-dione + Acetate + [Oxidized NADPH---hemoprotein reductase] + H2O (R13460, EC 1.14.14.32). Catalysed by steroid 17alpha-monooxygenase / 17alpha-hydroxyprogesterone deacetylase: CYP17A1.
* Acyl-[acyl-carrier protein] + Malonyl-[acyl-carrier protein] <=> 3-Oxoacyl-[acyl-carrier protein] + CO2 + Acyl-carrier protein (R02768, EC 2.3.1.179). Catalysed by 3-oxoacyl-[acyl-carrier-protein] synthase II: OXSM.

Other genes on the map
* UQCRFS1 (110475983): cytochrome b-c1 complex subunit Rieske, mitochondrial [K00411; EC 7.1.1.8]
* CYTB (26897983): cytochrome b [K00412]
* CYC1 (110479469): cytochrome c1, heme protein, mitochondrial [K00413]
* 110482413: cytochrome c1, heme protein, mitochondrial-like [K00413]
* UQCRC1 (110471603): cytochrome b-c1 complex subunit 1, mitochondrial [K00414]
* UQCRC2 (110475535): cytochrome b-c1 complex subunit 2, mitochondrial isoform X1 [K00415]
* UQCRH (110469765): cytochrome b-c1 complex subunit 6, mitochondrial [K00416]
* UQCRB (110477455): cytochrome b-c1 complex subunit 7 [K00417]
* UQCRQ (110476390): cytochrome b-c1 complex subunit 8 [K00418]
* UQCR10 (110474142): cytochrome b-c1 complex subunit 9 [K00419]
* UQCR11 (110469468): cytochrome b-c1 complex subunit 10 [K00420]
* SCD (110480074): stearoyl-CoA desaturase [K00507; EC 1.14.19.1]
* SCD5 (110480894): stearoyl-CoA desaturase 5 [K00507; EC 1.14.19.1]
* B3GAT1 (110468176): galactosylgalactosylxylosylprotein 3-beta-glucuronosyltransferase 1 isoform X4 [K00735; EC 2.4.1.135]
* 110480705: galactosylgalactosylxylosylprotein 3-beta-glucuronosyltransferase 1 [K00735; EC 2.4.1.135]
* ST6GAL2 (110478726): beta-galactoside alpha-2,6-sialyltransferase 2 isoform X1 [K00779; EC 2.4.3.1]
* 110483038: potassium-transporting ATPase alpha chain 1 [K01542; EC 7.2.2.19]
* ATP4B (110478747): potassium-transporting ATPase subunit beta [K01543; EC 7.2.2.19]
* ATP12A (110468196): potassium-transporting ATPase alpha chain 2 [K01544; EC 7.2.2.19]
* GLCE (110477573): D-glucuronyl C5-epimerase [K01793; EC 5.1.3.17]
* ATP8 (26897970): ATP synthase F0 subunit 8 [K02125]
* ATP6 (26897989): ATP synthase F0 subunit 6 [K02126]
* ATP5PB (110475392): ATP synthase F(0) complex subunit B1, mitochondrial [K02127]
* 110479911: ATP synthase F(0) complex subunit C1, mitochondrial-like [K02128]
* ATP5MC1 (110479986): ATP synthase F(0) complex subunit C1, mitochondrial [K02128]
* ATP5MC3 (110482865): ATP synthase F(0) complex subunit C3, mitochondrial isoform X1 [K02128]
* ATP5ME (110480210): ATP synthase subunit e, mitochondrial [K02129]
* ATP5MF (110481197): ATP synthase subunit f, mitochondrial [K02130]
* ATP5PF (110471637): ATP synthase-coupling factor 6, mitochondrial [K02131]
* ATP5F1A (110475054): ATP synthase subunit alpha, mitochondrial [K02132]
* ATP5F1B (110477078): ATP synthase subunit beta, mitochondrial [K02133; EC 7.1.2.2]
* ATP5F1D (110479119): ATP synthase subunit delta, mitochondrial [K02134]
* ATP5F1E (110483611): ATP synthase subunit epsilon, mitochondrial [K02135]
* ATP5F1C (110470920): ATP synthase subunit gamma, mitochondrial isoform X1 [K02136]
* ATP5PO (110479232): ATP synthase subunit O, mitochondrial [K02137]
* ATP5PD (110484154): ATP synthase subunit d, mitochondrial [K02138]
* ATP5MG (110470482): ATP synthase subunit g, mitochondrial [K02140]
* ATP6V1H (110484772): V-type proton ATPase subunit H [K02144]
* 110479041: LOW QUALITY PROTEIN: V-type proton ATPase catalytic subunit A [K02145; EC 7.1.2.2]
* ATP6V1A (110480867): V-type proton ATPase catalytic subunit A [K02145; EC 7.1.2.2]
* ATP6V0D1 (110476286): V-type proton ATPase subunit d 1 [K02146]
* ATP6V0D2 (110477477): V-type proton ATPase subunit d 2 [K02146]
* ATP6V1B1 (110468720): V-type proton ATPase subunit B, kidney isoform [K02147]
* ATP6V1B2 (110477347): V-type proton ATPase subunit B, brain isoform [K02147]
* ATP6V1C2 (110467947): V-type proton ATPase subunit C 2 [K02148]
* 110479268: V-type proton ATPase subunit C 1 [K02148]
* ATP6V1C1 (110481122): V-type proton ATPase subunit C 1 [K02148]
* ATP6V1D (110473991): V-type proton ATPase subunit D [K02149]
* 110472920: V-type proton ATPase subunit E 1 [K02150]
* ATP6V1E1 (110482589): V-type proton ATPase subunit E 1 [K02150]
* ATP6V1F (110479575): V-type proton ATPase subunit F [K02151]
* ATP6V1G3 (110479971): V-type proton ATPase subunit G 3 [K02152]
* ATP6V1G1 (110480258): V-type proton ATPase subunit G 1 [K02152]
* ATP6V0E1 (110471454): V-type proton ATPase subunit e 1 [K02153]
* 110473689: V-type proton ATPase subunit e 2 [K02153]
* 110483311: V-type proton ATPase subunit e 2 [K02153]
* TCIRG1 (110467580): V-type proton ATPase 116 kDa subunit a 3 [K02154]
* ATP6V0A2 (110471786): V-type proton ATPase 116 kDa subunit a 2 isoform X1 [K02154]
* ATP6V0A1 (110471840): V-type proton ATPase 116 kDa subunit a 1 isoform X1 [K02154]
* ATP6V0A4 (110473864): V-type proton ATPase 116 kDa subunit a 4 [K02154]
* ATP6V0C (110470181): V-type proton ATPase 16 kDa proteolipid subunit c [K02155]
* COX1 (26897967): cytochrome c oxidase subunit I [K02256; EC 7.1.1.9]
* COX11 (110484693): LOW QUALITY PROTEIN: cytochrome c oxidase assembly protein COX11, mitochondrial [K02258]
* COX17 (110480699): cytochrome c oxidase copper chaperone [K02260]
* COX2 (26897969): cytochrome c oxidase subunit II [K02261]
* COX3 (26897990): cytochrome c oxidase subunit III [K02262]
* COX4I1 (110474501): cytochrome c oxidase subunit 4 isoform 1, mitochondrial [K02263]
* COX5A (110479747): cytochrome c oxidase subunit 5A, mitochondrial [K02264]
* COX5B (110478266): cytochrome c oxidase subunit 5B, mitochondrial [K02265]
* COX6A1 (110481276): cytochrome c oxidase subunit 6A1, mitochondrial [K02266]
* COX6C (110470070): cytochrome c oxidase subunit 6C [K02268]
* COX7A2L (110479266): cytochrome c oxidase subunit 7A-related protein, mitochondrial isoform X1 [K02270]
* COX7A2 (110483970): cytochrome c oxidase subunit 7A2, mitochondrial [K02270]
* COX7B (110467902): cytochrome c oxidase subunit 7B, mitochondrial [K02271]
* COX7C (110482504): cytochrome c oxidase subunit 7C, mitochondrial [K02272]
* GNPDA1 (110476393): glucosamine-6-phosphate isomerase 1 [K02564; EC 3.5.99.6]
* GNPDA2 (110484986): glucosamine-6-phosphate isomerase 2 [K02564; EC 3.5.99.6]
* NDST1 (110482718): bifunctional heparan sulfate N-deacetylase/N-sulfotransferase 1 [K02576; EC 3.5.1.-, 2.8.2.8]
* NDST2 (110480711): bifunctional heparan sulfate N-deacetylase/N-sulfotransferase 2 isoform X1 [K02577; EC 3.5.1.-, 2.8.2.8]
* 110484356: bifunctional heparan sulfate N-deacetylase/N-sulfotransferase 3 [K02578; EC 3.5.1.-, 2.8.2.8]
* NDST4 (110471174): bifunctional heparan sulfate N-deacetylase/N-sulfotransferase 4 [K02579; EC 3.5.1.-, 2.8.2.8]
* SLC33A1 (110476124): acetyl-coenzyme A transporter 1 [K03372; EC 2.3.1.-]
* ATP6V0B (110469478): V-type proton ATPase 21 kDa proteolipid subunit c'' [K03661]
* ATP6AP1 (110483495): V-type proton ATPase subunit S1 [K03662]
* ST3GAL6 (110480715): type 2 lactosamine alpha-2,3-sialyltransferase isoform X1 [K03792; EC 2.4.3.6]
* NDUFS4 (110483762): NADH dehydrogenase [ubiquinone] iron-sulfur protein 4, mitochondrial [K03937]
* NDUFS5 (110475314): NADH dehydrogenase [ubiquinone] iron-sulfur protein 5 [K03938]
* NDUFS6 (110469712): NADH dehydrogenase [ubiquinone] iron-sulfur protein 6, mitochondrial [K03939]
* NDUFV3 (110479439): NADH dehydrogenase [ubiquinone] flavoprotein 3, mitochondrial isoform X1 [K03944]
* NDUFA1 (110480438): NADH dehydrogenase [ubiquinone] 1 alpha subcomplex subunit 1 [K03945]
* NDUFA2 (110471313): NADH dehydrogenase [ubiquinone] 1 alpha subcomplex subunit 2 [K03946]
* NDUFA3 (110482830): NADH dehydrogenase [ubiquinone] 1 alpha subcomplex subunit 3 [K03947]
* COXFA4 (110474712): cytochrome c oxidase subunit NDUFA4 [K03948]
* COXFA4L2 (110477070): NADH dehydrogenase [ubiquinone] 1 alpha subcomplex subunit 4-like 2 [K03948]
* NDUFA5 (110483498): NADH dehydrogenase [ubiquinone] 1 alpha subcomplex subunit 5 [K03949]
* NDUFA6 (110483087): NADH dehydrogenase [ubiquinone] 1 alpha subcomplex subunit 6 [K03950]
* NDUFA7 (110469454): NADH dehydrogenase [ubiquinone] 1 alpha subcomplex subunit 7 isoform X1 [K03951]
* NDUFA8 (110477736): NADH dehydrogenase [ubiquinone] 1 alpha subcomplex subunit 8 [K03952]
* NDUFA9 (110473190): NADH dehydrogenase [ubiquinone] 1 alpha subcomplex subunit 9, mitochondrial [K03953]
* NDUFA10 (110475452): NADH dehydrogenase [ubiquinone] 1 alpha subcomplex subunit 10, mitochondrial [K03954]
* NDUFAB1 (110479556): acyl carrier protein, mitochondrial [K03955]
* NDUFA11 (110469441): NADH dehydrogenase [ubiquinone] 1 alpha subcomplex subunit 11 [K03956]
* NDUFB1 (110471378): NADH dehydrogenase [ubiquinone] 1 beta subcomplex subunit 1 [K03957]
* NDUFB2 (110482599): NADH dehydrogenase [ubiquinone] 1 beta subcomplex subunit 2, mitochondrial [K03958]
* NDUFB3 (110484615): NADH dehydrogenase [ubiquinone] 1 beta subcomplex subunit 3 [K03959]
* NDUFB4 (110480784): NADH dehydrogenase [ubiquinone] 1 beta subcomplex subunit 4 [K03960]
* NDUFB5 (110482116): NADH dehydrogenase [ubiquinone] 1 beta subcomplex subunit 5, mitochondrial [K03961]
* NDUFB7 (110483030): NADH dehydrogenase [ubiquinone] 1 beta subcomplex subunit 7 [K03963]
* NDUFB8 (110480113): NADH dehydrogenase [ubiquinone] 1 beta subcomplex subunit 8, mitochondrial [K03964]
* NDUFB9 (110476987): NADH dehydrogenase [ubiquinone] 1 beta subcomplex subunit 9 [K03965]
* NDUFB10 (110479995): NADH dehydrogenase [ubiquinone] 1 beta subcomplex subunit 10 [K03966]
* NDUFC1 (110480516): NADH dehydrogenase [ubiquinone] 1 subunit C1, mitochondrial [K03967]
* NDUFC2 (110472298): NADH dehydrogenase [ubiquinone] 1 subunit C2 [K03968]
* GPAA1 (110482414): glycosylphosphatidylinositol anchor attachment 1 protein [K05289]
* PIGK (110467615): GPI-anchor transamidase [K05290]
* PIGS (110481998): GPI transamidase component PIG-S isoform X1 [K05291]
* PIGT (110469306): GPI transamidase component PIG-T [K05292]
* PIGU (110473793): phosphatidylinositol glycan anchor biosynthesis class U protein isoform X1 [K05293]
* CYCS (110474649): cytochrome c [K08738]
* B4GALNT3 (110472973): beta-1,4-N-acetylgalactosaminyltransferase 3 [K09656; EC 2.4.1.244]
* B4GALNT4 (110484970): N-acetyl-beta-glucosaminyl-glycoprotein 4-beta-N-acetylgalactosaminyltransferase 1 [K09657; EC 2.4.1.244]
* CHST8 (110473817): carbohydrate sulfotransferase 8 isoform X1 [K09672; EC 2.8.2.-]
* 110473961: carbohydrate sulfotransferase 8-like [K09672; EC 2.8.2.-]
* 110472101: carbohydrate sulfotransferase 9 [K09673; EC 2.8.2.-]
* CHST9 (110482379): carbohydrate sulfotransferase 9 [K09673; EC 2.8.2.-]
* CHST10 (110474836): carbohydrate sulfotransferase 10 isoform X1 [K09674; EC 2.8.2.-]
* B3GAT2 (110483934): galactosylgalactosylxylosylprotein 3-beta-glucuronosyltransferase 2 [K10157; EC 2.4.1.135]
* 110484927: acyl-CoA (8-3)-desaturase [K10224; EC 1.14.19.44]
* 110485021: acyl-CoA (8-3)-desaturase [K10224; EC 1.14.19.44]
* 110485022: LOW QUALITY PROTEIN: acyl-CoA (8-3)-desaturase [K10224; EC 1.14.19.44]
* NDUFB11 (110481725): NADH dehydrogenase [ubiquinone] 1 beta subcomplex subunit 11, mitochondrial [K11351]
* NDUFA12 (110469346): NADH dehydrogenase [ubiquinone] 1 alpha subcomplex subunit 12 [K11352]
* NDUFA13 (110478336): LOW QUALITY PROTEIN: NADH dehydrogenase [ubiquinone] 1 alpha subcomplex subunit 13 [K11353]
* PDHX (110484458): pyruvate dehydrogenase protein X component, mitochondrial [K13997]
* 110482654: 6-phosphofructo-2-kinase/fructose-2, 6-bisphosphatase [K19028; EC 2.7.1.105, 3.1.3.46]
* PFKFB2 (110473054): 6-phosphofructo-2-kinase/fructose-2, 6-bisphosphatase 2 isoform X1 [K19029; EC 2.7.1.105, 3.1.3.46]
* 110469914: 6-phosphofructo-2-kinase/fructose-2, 6-bisphosphatase 4 isoform X1 [K19030; EC 2.7.1.105, 3.1.3.46]
* 110478268: fumarylacetoacetate hydrolase domain-containing protein 2 [K29029; EC 5.3.2.2]

Modules complete in this genome
* Steroid hormone biosynthesis, cholesterol => pregnenolone => progesterone (M00107)
* C21-Steroid hormone biosynthesis, progesterone => cortisol/cortisone (M00109)
* C19/C18-Steroid hormone biosynthesis, pregnenolone => androstenedione => estrone (M00110)
* Serine biosynthesis, glycerate-3P => serine (M00020)
* GABA (gamma-Aminobutyrate) shunt (M00027)
* Thyroid hormone biosynthesis, tyrosine => triiodothyronine/thyroxine (M00043)
* C10-C20 isoprenoid biosynthesis, non-plant eukaryotes (M00367)
* Urea cycle (M00029)
* Methionine degradation (M00035)
* Ubiquinone biosynthesis, eukaryotes, 4-hydroxybenzoate + polyprenyl-PP => ubiquinone (M00128)
* Ascorbate biosynthesis, animals, glucose-1P => ascorbate (M00129)
* Pyrimidine degradation, uracil => beta-alanine, thymine => 3-aminoisobutanoate (M00046)
* Adenine ribonucleotide biosynthesis, IMP => ADP,ATP (M00049)
* Guanine ribonucleotide biosynthesis, IMP => GDP,GTP (M00050)
* Pyrimidine ribonucleotide biosynthesis, UMP => UDP/UTP,CDP/CTP (M00052)
* Inositol phosphate metabolism, PI=> PIP2 => Ins(1,4,5)P3 => Ins(1,3,4,5)P4 (M00130)
* Inositol phosphate metabolism, Ins(1,3,4,5)P4 => Ins(1,3,4)P3 => myo-inositol (M00131)
* Inositol phosphate metabolism, Ins(1,3,4)P3 => phytate (M00132)
* Polyamine biosynthesis, arginine => ornithine => putrescine (M00134)
* Lysine degradation, lysine => saccharopine => acetoacetyl-CoA (M00032)
* Deoxyribonucleotide biosynthesis, ADP/GDP/CDP/UDP => dATP/dGTP/dCTP/dUTP (M00053)
* Methionine salvage pathway (M00034)
* Leucine degradation, leucine => acetoacetate + acetyl-CoA (M00036)
* beta-Oxidation, acyl-CoA synthesis (M00086)
* GABA biosynthesis, eukaryotes, putrescine => GABA (M00135)
* Lactosylceramide biosynthesis (M00066)
* C1-unit interconversion, eukaryotes (M00141)
* NADH:ubiquinone oxidoreductase, mitochondria (M00142)
* N-glycan precursor biosynthesis (M00055)
* Glycosaminoglycan biosynthesis, chondroitin sulfate backbone (M00058)
* Glycosaminoglycan biosynthesis, heparan sulfate backbone (M00059)
* Cysteine biosynthesis, homocysteine + serine => cysteine (M00338)
* Melatonin biosynthesis, animals, tryptophan => serotonin => melatonin (M00037)
* Tryptophan metabolism, tryptophan => kynurenine => 2-aminomuconate (M00038)
* Catecholamine biosynthesis, tyrosine => dopamine => noradrenaline => adrenaline (M00042)
* Tyrosine degradation, tyrosine => homogentisate (M00044)
* Histidine degradation, histidine => N-formiminoglutamate => glutamate (M00045)
* Creatine pathway (M00047)
* NADH dehydrogenase (ubiquinone) Fe-S protein/flavoprotein complex, mitochondria (M00143)
* NADH dehydrogenase (ubiquinone) 1 alpha subcomplex (M00146)
* Succinate dehydrogenase (ubiquinone) (M00148)
* Citrate cycle, first carbon oxidation, oxaloacetate => 2-oxoglutarate (M00010)
* Citrate cycle, second carbon oxidation, 2-oxoglutarate => oxaloacetate (M00011)
* Glycolysis, core module involving three-carbon compounds (M00002)
* Gluconeogenesis, oxaloacetate => fructose-6P (M00003)
* Pentose phosphate pathway (Pentose phosphate cycle) (M00004)
* PRPP biosynthesis, ribose-5P => PRPP (M00005)
* Pentose phosphate pathway, oxidative phase, glucose-6P => ribulose-5P (M00006)
* Glycolysis (Embden-Meyerhof pathway), glucose => pyruvate (M00001)
* Glutathione biosynthesis, glutamate => glutathione (M00118)
* Fatty acid elongation in endoplasmic reticulum (M00415)
* Pentose phosphate pathway, non-oxidative phase, fructose-6P => ribose-5P (M00007)
* Citrate cycle (TCA cycle, Krebs cycle) (M00009)
* Cholecalciferol biosynthesis (M00103)
* Glucuronate pathway (uronate pathway) (M00014)
* Proline biosynthesis, glutamate => proline (M00015)
* Coenzyme A biosynthesis, pantothenate => CoA (M00120)
* C5 isoprenoid biosynthesis, mevalonate pathway (M00095)
* Acylglycerol degradation (M00098)
* Sphingosine biosynthesis (M00099)
* Sphingosine degradation (M00100)
* Propanoyl-CoA metabolism, propanoyl-CoA => succinyl-CoA (M00741)
* Cytochrome bc1 complex respiratory unit (M00151)
* Cytochrome bc1 complex (M00152)
* UDP-Glc biosynthesis, Glc => UDP-Glc (M00549)
* Betaine biosynthesis, choline => betaine (M00555)
* Glycine cleavage system (M00621)
* Galactose degradation, Leloir pathway, galactose => alpha-D-glucose-1P (M00632)
* UDP-Gal biosynthesis, Gal => UDP-Gal (M00554)
* Sulfoglycolipids biosynthesis, ceramide/1-alkyl-2-acylglycerol => sulfatide/seminolipid (M00067)
* Glycosphingolipid biosynthesis, globo-series, LacCer => Gb4Cer (M00068)
* Glycosphingolipid biosynthesis, ganglio series, LacCer => GT3 (M00069)
* Glycosphingolipid biosynthesis, lacto-series, LacCer => Lc4Cer (M00070)
* Glycosphingolipid biosynthesis, neolacto-series, LacCer => nLc4Cer (M00071)
* N-glycosylation by oligosaccharyltransferase (M00072)
* N-glycan precursor trimming (M00073)
* N-glycan biosynthesis, complex type (M00075)
* Dermatan sulfate degradation (M00076)
* Chondroitin sulfate degradation (M00077)
* F-type ATPase, eukaryotes (M00158)
* V-type ATPase, eukaryotes (M00160)
* Heparan sulfate degradation (M00078)
* Keratan sulfate degradation (M00079)
* Fatty acid biosynthesis, initiation (M00082)
* Fatty acid biosynthesis, elongation (M00083)
* Pyruvate oxidation, pyruvate => acetyl-CoA (M00307)
* Fatty acid elongation in mitochondria (M00085)
* beta-Oxidation (M00087)
* Triacylglycerol biosynthesis (M00089)
* Phosphatidylcholine (PC) biosynthesis, choline => PC (M00090)
* Phosphatidylcholine (PC) biosynthesis, PE => PC (M00091)
* Phosphatidylethanolamine (PE) biosynthesis, ethanolamine => PE (M00092)
* Ceramide biosynthesis (M00094)
* beta-Oxidation, peroxisome, VLCFA (M00861)
* Heme biosynthesis, animals and fungi, glycine => heme (M00868)
* Tetrahydrobiopterin biosynthesis, GTP => BH4 (M00842)
* Arginine biosynthesis, ornithine => arginine (M00844)
* Glycogen degradation, glycogen => glucose-6P (M00855)
* Glycogen biosynthesis, glucose-1P => glycogen/starch (M00854)
* Lipoic acid biosynthesis, eukaryotes, octanoyl-ACP => dihydrolipoyl-H (M00882)
* Lipoic acid biosynthesis, animals and bacteria, octanoyl-ACP => dihydrolipoyl-H => dihydrolipoyl-E2 (M00883)
* Molybdenum cofactor biosynthesis, GTP => molybdenum cofactor (M00880)
* UDP-GlcNAc biosynthesis, eukaryotes, Fru-6P => UDP-GlcNAc (M00892)
* O-glycan biosynthesis, mannose type (core M3) (M00872)
* beta-Oxidation, peroxisome, tri/dihydroxycholestanoyl-CoA => choloyl/chenodeoxycholoyl-CoA (M00862)
* Pyrimidine deoxyribonucleotide biosynthesis, UDP => dTTP (M00938)
* Proline degradation, proline => glutamate (M00970)
* Proline metabolism (M00972)
* Guanine ribonucleotide degradation, GMP => Urate (M00959)
* CMP-Neu5Ac/Neu5Gc biosynthesis, animals, UDP-GlcNAc => CMP-Neu5Ac => CMP-Neu5Gc (M00955)
* Betaine metabolism, animals, betaine => glycine (M00974)
* Adenine ribonucleotide degradation, AMP => Urate (M00958)
* NAD biosynthesis, tryptophan => quinolinate => NAD (M00912)
* GDP-L-Fuc biosynthesis, GDP-Man => GDP-L-Fuc (M01016)
* GPI-anchor remodeling (M00983)
* UDP-GlcNAc biosynthesis, GlcNAc => UDP-GlcNAc (M01003)
* GDP-Man biosynthesis, Man => GDP-Man (M01015)
* GDP-L-Fuc biosynthesis, L-Fuc => GDP-L-Fuc (M01001)
* GDP-Man biosynthesis, Fru-6P => GDP-Man (M01000)
* C19-Steroid hormone biosynthesis, pregnenolone => testosterone => dihydrotestosterone (M00976)

Related pathways
* Glycolysis / Gluconeogenesis; Citrate cycle (TCA cycle); Pentose phosphate pathway; Pentose and glucuronate interconversions; Fructose and mannose metabolism; Galactose metabolism; Ascorbate and aldarate metabolism; Fatty acid biosynthesis; Fatty acid elongation; Fatty acid degradation; Steroid biosynthesis; Primary bile acid biosynthesis; Ubiquinone and other terpenoid-quinone biosynthesis; Steroid hormone biosynthesis; Oxidative phosphorylation; Arginine biosynthesis; Purine metabolism; Caffeine metabolism; Pyrimidine metabolism; Alanine, aspartate and glutamate metabolism; Glycine, serine and threonine metabolism; Cysteine and methionine metabolism; Valine, leucine and isoleucine degradation; Valine, leucine and isoleucine biosynthesis; Lysine degradation; Arginine and proline metabolism; Histidine metabolism; Tyrosine metabolism; Phenylalanine metabolism; Tryptophan metabolism; Phenylalanine, tyrosine and tryptophan biosynthesis; beta-Alanine metabolism; Taurine and hypotaurine metabolism; Phosphonate and phosphinate metabolism; Selenocompound metabolism; D-Amino acid metabolism; Glutathione metabolism; Starch and sucrose metabolism; N-Glycan biosynthesis; Other glycan degradation; Mucin type O-glycan biosynthesis; Various types of N-glycan biosynthesis; Other types of O-glycan biosynthesis; Mannose type O-glycan biosynthesis; Amino sugar and nucleotide sugar metabolism; Neomycin, kanamycin and gentamicin biosynthesis; Glycosaminoglycan degradation; Glycosaminoglycan biosynthesis - chondroitin sulfate / dermatan sulfate; Glycosaminoglycan biosynthesis - keratan sulfate; Glycosaminoglycan biosynthesis - heparan sulfate / heparin; Glycerolipid metabolism; Inositol phosphate metabolism; Glycosylphosphatidylinositol (GPI)-anchor biosynthesis; Glycerophospholipid metabolism; Ether lipid metabolism; Arachidonic acid metabolism; Linoleic acid metabolism; alpha-Linolenic acid metabolism; Sphingolipid metabolism; Glycosphingolipid biosynthesis - lacto and neolacto series; Glycosphingolipid biosynthesis - globo and isoglobo series; Glycosphingolipid biosynthesis - ganglio series; Pyruvate metabolism; Glyoxylate and dicarboxylate metabolism; Propanoate metabolism; Butanoate metabolism; One carbon pool by folate; Thiamine metabolism; Riboflavin metabolism; Vitamin B6 metabolism; Nicotinate and nicotinamide metabolism; Pantothenate and CoA biosynthesis; Biotin metabolism; Lipoic acid metabolism; Folate biosynthesis; Retinol metabolism; Porphyrin metabolism; Terpenoid backbone biosynthesis; Nitrogen metabolism; Sulfur metabolism; Metabolism of xenobiotics by cytochrome P450; Drug metabolism - cytochrome P450; Drug metabolism - other enzymes; Biosynthesis of unsaturated fatty acids
